Prokaryote_Universal (emmamglass/reconstructor): methylphosphonate degradation II
Organism: an organism or community that the file does not name
4 reactions.
The model file names no subsystems; reactions are grouped by the subsystem or pathway that their identifiers have in BiGG, VMH, KEGG or MetaCyc, so a group may be only a fragment of its pathway.

1. RXN0-6733, EC 3.6.1.63
   H2O + RPnTP → PPi + 2 H+ + 1-O-(methylphosphinato)-5-O-phosphonato-alpha-D-ribofuranose  (cytosol)

2. RXN0-6734
   S-Adenosyl-L-methionine + H+ + 1-O-(methylphosphinato)-5-O-phosphonato-alpha-D-ribofuranose ⇌ L-Methionine + Methane + 5'-Deoxyadenosine + 5-phospho-alpha-D-ribose 1,2-cyclic phosphate  (cytosol)

3. rxn41058_c, EC 3.1.4.57
   H2O + 5-phospho-alpha-D-ribose 1,2-cyclic phosphate ⇌ H+ + 2,5-di-O-phosphonato-D-ribofuranose  (cytosol)

4. rxn47252_c
   H2O + 2,5-di-O-phosphonato-D-ribofuranose → Phosphate + ribose-5-phosphate  (cytosol)